Glutathione metabolism - Pseudoalteromonas sp. MM1
KEGG pathway psmm00480
Organism: Pseudoalteromonas sp. MM1 (Prokaryotes > Bacteria > other Gammaproteobacteria > Pseudoalteromonas)
Genes are placed on KEGG's reference pathway by orthology. The organism may not use every step.
Class: Metabolism > Metabolism of other amino acids

Glutathione biosynthesis, glutamate => glutathione (module M00118, complete in this genome):
1. L-Glutamate => gamma-L-Glutamyl-L-cysteine. ATP + L-Glutamate + L-Cysteine <=> ADP + Orthophosphate + gamma-L-Glutamyl-L-cysteine (R00894, EC 6.3.2.2). Catalysed by glutamate---cysteine ligase: gshA (PspMM1_10090).
2. gamma-L-Glutamyl-L-cysteine => Glutathione. ATP + gamma-L-Glutamyl-L-cysteine + Glycine <=> ADP + Orthophosphate + Glutathione (R00497, EC 6.3.2.3). Catalysed by glutathione synthase: gshB (PspMM1_05600).

Further reactions:
* 5-Oxoproline => L-Glutamate. ATP + 5-Oxoproline + 2 H2O <=> ADP + Orthophosphate + L-Glutamate (R00251, EC 3.5.2.9). Catalysed by 5-oxoprolinase (ATP-hydrolysing) subunit A: PspMM1_39280; 5-oxoprolinase (ATP-hydrolysing) subunit B: PspMM1_15360; 5-oxoprolinase (ATP-hydrolysing) subunit C: PspMM1_15350.
* NADPH + Glutathione disulfide => NADP+ + Glutathione. 2 Glutathione + NADP+ <=> Glutathione disulfide + NADPH + H+ (R00115, EC 1.8.1.7). Catalysed by glutathione reductase (NADPH): gor (PspMM1_03730).
* Glutathione => Glutathione disulfide. Hydrogen peroxide + 2 Glutathione <=> Glutathione disulfide + 2 H2O (R00274, EC 1.11.1.9). Catalysed by glutathione peroxidase: bsaA (PspMM1_00600), gpo (PspMM1_19440), PspMM1_26740.
* Glutathione => Cys-Gly + L-Glutamate. Glutathione + H2O <=> Cys-Gly + L-Glutamate (R00494, EC 3.4.19.13). Catalysed by gamma-glutamyltranspeptidase / glutathione hydrolase: ggt_1 (PspMM1_16170), ggt_2 (PspMM1_22590).
* Cys-Gly => Glycine + L-Cysteine. Cys-Gly + H2O <=> L-Cysteine + Glycine (R00899, EC 3.4.11.1, 3.4.11.2, 3.4.11.23). Catalysed by leucyl aminopeptidase: pepA2 (PspMM1_06870), PspMM1_07400, PspMM1_35120; aminopeptidase N: PspMM1_17290; PepB aminopeptidase: PspMM1_25370.
* Glutathione + L-Amino acid => (5-L-Glutamyl)-L-amino acid + Cys-Gly. Glutathione + L-Amino acid <=> Cys-Gly + (5-L-Glutamyl)-L-amino acid (R01262, EC 2.3.2.2). Catalysed by gamma-glutamyltranspeptidase / glutathione hydrolase: ggt_1, ggt_2.
* RX + Glutathione => R-S-Glutathione. RX + Glutathione <=> Halide + R-S-Glutathione (R03522, EC 2.5.1.18). Catalysed by glutathione S-transferase: PspMM1_10490, gst-2 (PspMM1_18560), PspMM1_19230, PspMM1_32670.
* R-S-Glutathione => R-S-Cysteinylglycine + L-Glutamate. R-S-Glutathione + H2O <=> R-S-Cysteinylglycine + L-Glutamate (R03916, EC 2.3.2.2). Catalysed by gamma-glutamyltranspeptidase / glutathione hydrolase: ggt_1, ggt_2.
* R-S-Cysteinylglycine => S-Substituted L-cysteine + Glycine. R-S-Cysteinylglycine + H2O <=> S-Substituted L-cysteine + Glycine (R04951, EC 3.4.11.1, 3.4.11.2, 3.4.11.23). Catalysed by leucyl aminopeptidase: pepA2, PspMM1_07400, PspMM1_35120; aminopeptidase N: PspMM1_17290; PepB aminopeptidase: PspMM1_25370.
* Glutathione => Glutathione disulfide. 2 Glutathione + ROOH <=> Glutathione disulfide + H2O + ROH (R12578, EC 1.11.1.27). Catalysed by glutathione-dependent peroxiredoxin: PspMM1_23830; glutaredoxin/glutathione-dependent peroxiredoxin: PspMM1_27920.
* NADP+ => NADPH. Isocitrate + NADP+ <=> 2-Oxoglutarate + CO2 + NADPH + H+ (R00267, EC 1.1.1.42). Catalysed by isocitrate dehydrogenase: PspMM1_17860, icd (PspMM1_18700).
* NADP+ => NADPH. 6-Phospho-D-gluconate + NADP+ <=> D-Ribulose 5-phosphate + CO2 + NADPH + H+ (R01528, EC 1.1.1.44). Catalysed by 6-phosphogluconate dehydrogenase: gnd (PspMM1_14930).
* NADP+ => NADPH. beta-D-Glucose 6-phosphate + NADP+ <=> D-Glucono-1,5-lactone 6-phosphate + NADPH + H+ (R02736, EC 1.1.1.363, 1.1.1.49). Catalysed by glucose-6-phosphate 1-dehydrogenase: zwf (PspMM1_20640).
* L-Ornithine => Putrescine. L-Ornithine <=> Putrescine + CO2 (R00670, EC 4.1.1.17). Catalysed by ornithine decarboxylase: PspMM1_36570.
* Putrescine => Spermidine. S-Adenosylmethioninamine + Putrescine <=> 5'-Methylthioadenosine + Spermidine (R01920, EC 2.5.1.16). Catalysed by spermidine synthase: speE_1 (PspMM1_00390), PspMM1_01920, speE_2 (PspMM1_30280), PspMM1_38830.
* Cadaverine => Aminopropylcadaverine. S-Adenosylmethioninamine + Cadaverine <=> 5'-Methylthioadenosine + Aminopropylcadaverine (R08359, EC 2.5.1.16). Catalysed by spermidine synthase: speE_1, PspMM1_01920, speE_2, PspMM1_38830.

Modules complete in this genome:
* Glutathione biosynthesis, glutamate => glutathione (M00118)
